One subsystem of EMBL GEMs Dialister invisus DSM 15470, a genome-scale metabolic model of Dialister invisus DSM 15470: 24 reactions and 21 genes.
The model file names no subsystems; reactions are grouped by the subsystem or pathway that their identifiers have in BiGG, VMH, KEGG or MetaCyc, so a group may be only a fragment of its pathway.

1. Adenylosuccinate synthase, EC 6.3.4.4
   L-Aspartate + GTP + IMP => N6-(1,2-Dicarboxyethyl)-AMP + GDP + 2 H+ + Phosphate  (cytosol)
   Genes: GCWU000321_RS07525 [WP_007070591_1]

2. Adenylsuccinate lyase, EC 4.3.2.2
   N6-(1,2-Dicarboxyethyl)-AMP <=> AMP + Fumarate  (cytosol)
   Genes: purB [WP_007070590_1]

3. Adenylosuccinate lyase, EC 4.3.2.2
   (S)-2-[5-Amino-1-(5-phospho-D-ribosyl)imidazole-4-carboxamido]succinate <=> 5-Amino-1-(5-Phospho-D-ribosyl)imidazole-4-carboxamide + Fumarate  (cytosol)
   Genes: purB [WP_007070590_1]

4. Phosphoribosylaminoimidazolecarboxamide formyltransferase, EC 2.1.2.3
   10-Formyltetrahydrofolate + 5-Amino-1-(5-Phospho-D-ribosyl)imidazole-4-carboxamide <=> 5-Formamido-1-(5-phospho-D-ribosyl)imidazole-4-carboxamide + 5,6,7,8-Tetrahydrofolate  (cytosol)
   Genes: WP_040381232.1

5. IMP cyclohydrolase, EC 3.5.4.10
   H2O + IMP <=> 5-Formamido-1-(5-phospho-D-ribosyl)imidazole-4-carboxamide  (cytosol)
   Genes: WP_040381232.1

6. Phosphoribosylglycinamide formyltransferase, EC 2.1.2.2
   10-Formyltetrahydrofolate + N1-(5-Phospho-D-ribosyl)glycinamide <=> N2-Formyl-N1-(5-phospho-D-ribosyl)glycinamide + H+ + 5,6,7,8-Tetrahydrofolate  (cytosol)
   Genes: purN [WP_007069761_1]

7. Phosphoribosylformylglycinamidine synthase, EC 6.3.5.3
   ATP + N2-Formyl-N1-(5-phospho-D-ribosyl)glycinamide + L-Glutamine + H2O => ADP + 2-(Formamido)-N1-(5-phospho-D-ribosyl)acetamidine + L-Glutamate + H+ + Phosphate  (cytosol)
   Genes: GCWU000321_RS08820 [WP_007070894_1]

8. Phosphoribosylaminoimidazole synthase, EC 6.3.3.1
   ATP + 2-(Formamido)-N1-(5-phospho-D-ribosyl)acetamidine => ADP + 5-amino-1-(5-phospho-D-ribosyl)imidazole + 2 H+ + Phosphate  (cytosol)
   Genes: purM [WP_007069762_1]

9. Phosphoribosylaminoimidazole carboxylase, EC 6.3.4.18
   5-amino-1-(5-phospho-D-ribosyl)imidazole + ATP + Bicarbonate => 5-phosphoribosyl-5-carboxyaminoimidazole + ADP + H+ + Phosphate  (cytosol)
   Genes: larB [WP_007070019_1]

10. Phosphoribosylaminoimidazole carboxylase (mutase rxn), EC 5.4.99.18
   5-amino-1-(5-phospho-D-ribosyl)imidazole-4-carboxylate <=> 5-phosphoribosyl-5-carboxyaminoimidazole  (cytosol)
   Genes: larB [WP_007070019_1]

11. Aspartate carbamoyltransferase, EC 2.1.3.2
   L-Aspartate + Carbamoyl phosphate => N-Carbamoyl-L-aspartate + H+ + Phosphate  (cytosol)
   Genes: GCWU000321_RS00080 [WP_007069015_1]

12. Dihydroorotase, EC 3.5.2.3
   (S)-Dihydroorotate + H2O <=> N-Carbamoyl-L-aspartate + H+  (cytosol)
   Genes: GCWU000321_RS00085 [WP_007069016_1]

13. CTP synthase (glutamine), EC 6.3.4.2
   ATP + L-Glutamine + H2O + UTP => ADP + CTP + L-Glutamate + 2 H+ + Phosphate  (cytosol)
   Genes: GCWU000321_RS07040 [WP_007070481_1]

14. Dihydroorotic acid (menaquinone-8)
   (S)-Dihydroorotate + Menaquinone 8 => Menaquinol 8 + Orotate  (cytosol)
   Genes: GCWU000321_RS00100 [WP_007069019_1] and GCWU000321_RS00105 [WP_007069020_1]

15. Orotate phosphoribosyltransferase, EC 2.4.2.10
   Orotidine 5'-phosphate + Diphosphate <=> Orotate + 5-Phospho-alpha-D-ribose 1-diphosphate  (cytosol)
   Genes: pyrE [WP_007069716_1]

16. Glutamine phosphoribosyldiphosphate amidotransferase, EC 2.4.2.14
   L-Glutamine + H2O + 5-Phospho-alpha-D-ribose 1-diphosphate => L-Glutamate + Diphosphate + 5-Phospho-beta-D-ribosylamine  (cytosol)
   Genes: purF [WP_040381851_1]

17. Phosphoribosylglycinamide synthase, EC 6.3.4.13
   ATP + Glycine + 5-Phospho-beta-D-ribosylamine <=> ADP + N1-(5-Phospho-D-ribosyl)glycinamide + H+ + Phosphate  (cytosol)
   Genes: purD [WP_040381230_1]

18. Dihydoorotic acid dehydrogenase  irreversible, EC 1.3.99.11
   (S)-Dihydroorotate + O2 => Hydrogen peroxide + Orotate  (cytosol)
   Genes: GCWU000321_RS00100 [WP_007069019_1] and GCWU000321_RS00105 [WP_007069020_1]

19. IMP dehydrogenase, EC 1.1.1.205
   H2O + IMP + NAD+ => H+ + NADH + Xanthosine 5'-phosphate  (cytosol)
   Genes: guaB [WP_040381162_1] or WP_040381262.1

20. GMP synthase, EC 6.3.5.2
   ATP + Ammonium + Xanthosine 5'-phosphate => AMP + GMP + 2 H+ + Diphosphate  (cytosol)
   Genes: guaA [WP_007069748_1]

21. Guanylate kinase  GMPdATP, EC 2.7.4.8
   DATP + GMP <=> DADP + GDP  (cytosol)
   Genes: gmk [WP_007069202_1]

22. GMP synthase, EC 6.3.5.2
   ATP + L-Glutamine + H2O + Xanthosine 5'-phosphate => AMP + L-Glutamate + GMP + 2 H+ + Diphosphate  (cytosol)
   Genes: guaA [WP_007069748_1]

23. Orotidine-5'-phosphate decarboxylase, EC 4.1.1.23
   H+ + Orotidine 5'-phosphate => CO2 + UMP  (cytosol)
   Genes: WP_007069717.1

24. Phosphoribosylaminoimidazolesuccinocarboxamide synthase, EC 6.3.2.6
   5-amino-1-(5-phospho-D-ribosyl)imidazole-4-carboxylate + L-Aspartate + ATP => (S)-2-[5-Amino-1-(5-phospho-D-ribosyl)imidazole-4-carboxamido]succinate + ADP + H+ + Phosphate  (cytosol)
   Genes: GCWU000321_RS03780 [WP_040381235_1]

Subsystem: Purine and Pyrimidine Biosynthesis